Methane metabolism in Helicobacter pylori HPAG1
Subsystem of 357544.13 (emmamglass/PATHGENN), a genome-scale metabolic model of Helicobacter pylori HPAG1. It holds 5 reactions and 5 genes.
The model file names no subsystems; reactions are grouped by the subsystem or pathway that their identifiers have in BiGG, VMH, KEGG or MetaCyc, so a group may be only a fragment of its pathway.
The model names genes by KEGG entries, such as hpa:HPAG1_0172. These are probably homologs, not this organism's own genes.

1. Fructose-Bisphosphate Aldolase, Putative (rxn31335_c), EC 4.1.2.13
   Glycerone-phosphate + Glyceraldehyde3-phosphate <=> D-fructose-1,6-bisphosphate  (cytosol)
   Genes: hpa:HPAG1_0172

2. Fructose-1,6-Bisphosphatase, Putative / D-Fructose-1,6-Bisphosphate 1-Phosphohydrolase, Putative / Fbpase, Putative (rxn31218_c), EC 3.1.3.11
   H2O + D-fructose-1,6-bisphosphate <=> D-fructose-6-phosphate + Phosphate  (cytosol)
   Genes: hpa:HPAG1_1483

3. Hydrogen:Coenzyme F420 Oxidoreductase (rxn06299_c), EC 1.12.98.1
   Coenzyme F420 + H+ + H2 <=> Reduced coenzyme F420  (cytosol)
   Genes: mvo:Mvol_0588

4. 5,10-methylenetetrahydromethanopterin:glycine hydroxymethyltransferase (rxn15964_c), EC 2.1.2.-, 2.1.2.1
   H4MPT + L-Serine <=> 5,10-Methylenetetrahydromethanopterin + H2O + Glycine  (cytosol)
   Genes: hpa:HPAG1_0180

5. Formate dehydrogenase (NADP+) (rxn33750_c), EC 1.17.1.10, 1.2.1.43
   NADP + Formate => NADPH + CO2  (cytosol)
   Genes: geb:GM18_3695

Genes: hpa:HPAG1_0172, hpa:HPAG1_1483, mvo:Mvol_0588, hpa:HPAG1_0180, geb:GM18_3695